model1 (rafaefarrukh/BSc_Thesis): Reactions with no subsystem
Organism: an organism or community that the file does not name
17 reactions and 11 genes.

reaction | equation | compartment | EC | gene rule | PMID
AMPD2: AMP deaminase | AMP + H2O → IMP + Ammonia | cytosol | - | MPDKNC_03043 | -
ANSN: Anthranilate synthase (NH3) | Chorismate + Ammonia → Anthranilate + H2O + Pyruvate | cytosol | - | MPDKNC_02552 | -
ARGDI_1: Arginine deiminase | L-Arginine + H2O → L-Citrulline + H+ + Ammonia | cytosol | - | MPDKNC_03535 | -
DHNAOT_1: 1 4 dihydroxy 2 naphthoate octaprenyltransferase | 1,4-Dihydroxy-2-naphthoate + Nicotinamide adenine dinucleotide + All-trans-Octaprenyl diphosphate → 2-Demethylmenaquinone 8 + CO2 + Nicotinamide adenine dinucleotide - reduced + Diphosphate | cytosol | - | - | -
FRDx: Fumarate reductase NADH | Fumarate + H+ + Nicotinamide adenine dinucleotide - reduced → Nicotinamide adenine dinucleotide + Succinate | cytosol | - | MPDKNC_03305 | -
GALM: Aldose 1 epimerase | D-Galactose ⇌ Alpha D galactose | cytosol | - | - | -
GALK2: Galactokinase | Alpha D galactose + ATP → ADP + Alpha-D-Galactose 1-phosphate + H+ | cytosol | - | MPDKNC_03867 | -
GLUDy_1: Glutamate dehydrogenase (NADP) | L-Glutamate + H2O + Nicotinamide adenine dinucleotide phosphate ⇌ 2-Oxoglutarate + 2 H+ + Nicotinamide adenine dinucleotide phosphate - reduced + Ammonia | cytosol | - | MPDKNC_03863 | -
H2CO3D2: Carboxylic acid dissociation | H+ + Bicarbonate ⇌ Carbonic acid | cytosol | - | none (spontaneous) | -
HPHACA: 2--hydroxyphenylacetate hydroxylase | 2-Hydroxyphenylacetate + H+ + Nicotinamide adenine dinucleotide - reduced + O2 → H2O + Homogentisate + Nicotinamide adenine dinucleotide | cytosol | - | - | -
MTAM_1 | 5-Formyltetrahydrofolate + H+ ⇌ H2O + 5,10-Methenyltetrahydrofolate | cytosol | - | - | -
NADHPO: NADH peroxidase | Hydrogen peroxide + H+ + Nicotinamide adenine dinucleotide - reduced → 2 H2O + Nicotinamide adenine dinucleotide | cytosol | 1.11.1.1 | MPDKNC_04403 and MPDKNC_04404 | -
NOR_syn_1: Ferredoxin-Nitrite Reductase | 6 Reduced ferredoxin + 7 H+ + Nitrite → 6 Oxidized ferredoxin + 2 H2O + Ammonia | cytosol | - | MPDKNC_02416 | -
NOX: NADH oxidase | H+ + Nicotinamide adenine dinucleotide - reduced + O2 → Hydrogen peroxide + Nicotinamide adenine dinucleotide | cytosol | 1.6.3.1, 1.6.3.3 | MPDKNC_01700 | -
UREA_1: Urease | H2O + Urea → CO2 + 2 Ammonia | cytosol | - | MPDKNC_02575 | -
Growth: Biomass reaction | 0.000223 10-Formyltetrahydrofolate + 0.513689 L-Alanine + 0.000223 S-Adenosyl-L-methionine + 0.295792 L-Arginine + 0.241055 L-Asparagine + 0.241055 L-Aspartate + 54.1248 ATP + 0.005205 Calcium + 0.005205 Chloride + 0.000576 Coenzyme A + 0.0001 Co2+ + 0.133508 CTP + 0.000709 Copper + 0.09158 L-Cysteine + 0.026166 DATP + 0.027017 DCTP + 0.027017 DGTP + 0.026166 DTTP + 0.000223 Flavin adenine dinucleotide oxidized + 0.006715 Fe2+ + 0.007808 Iron (Fe3+) + 0.26316 L-Glutamine + 0.26316 L-Glutamate + 0.612638 Glycine + 0.001 Glycerol teichoic acid n45 unlinked unsubstituted + 0.001 Glycerol teichoic acid n45 unlinked D ala substituted + 0.001 Glycerol teichoic acid n45 unlinked glucose substituted + 0.215096 GTP + 48.6015 H2O + 0.094738 L-Histidine + 0.290529 L-Isoleucine + 0.195193 Potassium + 0.450531 L-Leucine + 5e-05 Lipoteichoic acid n24 linked glucose substituted + 5e-05 Lipoteichoic acid n24 linked N acetyl D glucosamine + 5e-05 Lipoteichoic acid n24 linked D alanine substituted + 5e-05 Lipoteichoic acid n24 linked unsubstituted + 0.343161 L-Lysine + 0.153686 L-Methionine + 0.008675 Magnesium + 0.000223 5,10-Methylenetetrahydrofolate + 0.000691 Manganese + 0.0001 Menaquinol 8 + 0.001831 Nicotinamide adenine dinucleotide + 0.000447 Nicotinamide adenine dinucleotide phosphate + 0.01 Peptidoglycan subunit of Bacillus subtilis + 0.185265 L-Phenylalanine + 0.221055 L-Proline + 0.000223 Pyridoxal 5'-phosphate + 0.000223 Riboflavin C17H20N4O6 + 0.215792 L-Serine + 0.004338 Sulfate + 0.000223 5,6,7,8-Tetrahydrofolate + 0.000223 Thiamine diphosphate + 0.253687 L-Threonine + 0.056843 L-Tryptophan + 0.137896 L-Tyrosine + 0.144104 UTP + 0.423162 L-Valine + 0.000341 Zinc → 53.95 ADP + 53.95 H+ + 53.9457 Phosphate + 0.773903 Diphosphate | cytosol | - | - | -
PHBS_syn_1: PHB synthetase | (R)-3-hydroxybutyryl-CoA → Coenzyme A + Poly-beta-hydroxybutyrate | cytosol | - | - | -